The Consensus Genome-Scale Metabolic Model of Yeast (hongzhonglu/digital_cell_course): Sulfur metabolism
Organism: Saccharomyces cerevisiae S288C
12 reactions and 11 genes.

1. thiosulfate:cyanide sulfurtranserase, EC 2.8.1.1, 2.8.1.-
   hydrogen cyanide + thiosulfate <=> 2 H+ + sulphite + thiocyanate  (mitochondrion)
   Genes: TUM1 [YOR251C] or RDL1 [YOR285W] or RDL2 [YOR286W]
   KEGG R01931; MetaNetX MNXR138187
   Note: added after new annotation (PR #142) | MetaNetX ID curated (PR #220) | model.S(606,3687) curated (PR #222)

2. hypotaurine:NAD+ oxidoreductase, EC 1.8.1.3
   H2O + NAD + hypotaurine => H+ + NADH + taurine  (cytoplasm)
   KEGG R01681; MetaNetX MNXR107116
   Note: added after the Biolog update (PR #149); rhea:17385;cysteamine S-phosphate_P Source

3. FMNH2-dependent alkanesulfonate monooxygenase, EC 1.14.14.5
   FMNH2 + oxygen + 2-hydroxyethane-1-sulfonate => FMN + glycolaldehyde + 2 H+ + H2O + sulphite  (cytoplasm)
   MetaNetX MNXR99485
   Note: added after the Biolog update (PR #149); rhea:29715;2-hydroxyethane-1-sulfonate_S Source | model.S(601,3793) curated (PR #222)

4. sulfite reductase (NADPH2), EC 1.8.1.2
   4 H+ + 3 NADPH + sulphite => 3 H2O + hydrogen sulfide + 3 NADP(+)  (cytoplasm)
   Genes: MET10 [YFR030W] and MET5 [YJR137C]
   KEGG R00858; MetaNetX MNXR104650
   Note: model.S(601,786) curated (PR #222)

5. Hydrogen sulfide oxidation
   hydrogen sulfide + 2 oxygen => H+ + sulphate  (cytoplasm)
   Note: added after the Biolog update (PR #149); general sulfur metabolism_S Source

6. sulfate adenylyltransferase (ADP), EC 2.7.7.5, 2.7.7.53
   ADP + H+ + sulphate => 5'-adenylyl sulfate + phosphate  (cytoplasm)
   Genes: APA1 [YCL050C]
   Evidence: PMID 2556364
   KEGG R00530; MetaNetX MNXR104444

7. adenylyl-sulfate kinase, EC 2.7.1.25
   5'-adenylyl sulfate + ATP => 3'-phospho-5'-adenylyl sulfate + ADP + H+  (cytoplasm)
   Genes: MET14 [YKL001C]
   Evidence: PMID 1654509
   KEGG R00509; MetaNetX MNXR95159

8. phosphoadenylyl-sulfate reductase (thioredoxin), EC 1.8.4.8
   3'-phospho-5'-adenylyl sulfate + TRX1 => adenosine 3',5'-bismonophosphate + H+ + sulphite + TRX1 disulphide  (cytoplasm)
   Genes: (TRX2 [YGR209C] and MET16 [YPR167C]) or (TRX1 [YLR043C] and MET16 [YPR167C])
   Evidence: PMID 2203779
   MetaNetX MNXR137297
   Note: model.S(601,680) curated (PR #222)

9. 3',5'-bisphosphate nucleotidase, EC 3.1.3.7
   adenosine 3',5'-bismonophosphate + H2O => AMP + phosphate  (cytoplasm)
   Genes: MET22 [YOL064C]
   Evidence: PMID 7809627
   KEGG R00188; MetaNetX MNXR96321

10. 3-mercaptopyruvate sulfurtransferase, EC 2.8.1.2
   TRX1 + 3-mercaptopyruvate <=> hydrogen sulfide + pyruvate + TRX1 disulphide  (cytoplasm)
   Genes: TUM1 [YOR251C]
   KEGG R03105
   Note: Sulfur volatiles curation (PR #296)

11. trithionate thiosulfohydrolase, EC 3.12.1.1
   H2O + trithionate <=> sulphate + thiosulfate  (cytoplasm)
   KEGG R01930
   Note: Sulfur volatiles curation (PR #296)

12. L-cysteine:2-oxoglutarate aminotransferase, EC 2.6.1.1
   2-oxoglutarate + L-cysteine <=> L-glutamate + 3-mercaptopyruvate  (cytoplasm)
   KEGG R00896
   Note: Sulfur volatiles curation (PR #296)

Genes: MET22, MET14, TRX2, MET16, TRX1, APA1, MET10, MET5, TUM1, RDL1, RDL2